A KEGG organism pathway
Organism: Staphylococcus muscae (Prokaryotes > Bacteria > Bacilli > Staphylococcus)
Projected from a reference pathway through KEGG orthologs, so not all of it need apply to this organism.
Only part of this genome's gene assignments is listed here.

Reaction sequence 1:
Step 1: GTP => 2,5-Diamino-6-(5-phospho-D-ribosylamino)pyrimidin-4(3H)-one. GTP + 4 H2O <=> Formate + 2,5-Diamino-6-(5-phospho-D-ribosylamino)pyrimidin-4(3H)-one + 2 Orthophosphate (R00425, EC 3.5.4.25). Catalysed by 3,4-dihydroxy 2-butanone 4-phosphate synthase / GTP cyclohydrolase II: C7J88_03505.
Step 2: 2,5-Diamino-6-(5-phospho-D-ribosylamino)pyrimidin-4(3H)-one => 5-Amino-6-(5'-phosphoribosylamino)uracil. 2,5-Diamino-6-(5-phospho-D-ribosylamino)pyrimidin-4(3H)-one + H2O <=> 5-Amino-6-(5'-phosphoribosylamino)uracil + Ammonia (R03459, EC 3.5.4.26). Catalysed by diaminohydroxyphosphoribosylaminopyrimidine deaminase / 5-amino-6-(5-phosphoribosylamino)uracil reductase: ribD (C7J88_03515).
Step 3: 5-Amino-6-(5'-phosphoribosylamino)uracil => 5-Amino-6-(5'-phospho-D-ribitylamino)uracil. 5-Amino-6-(5'-phospho-D-ribitylamino)uracil + NADP+ <=> 5-Amino-6-(5'-phosphoribosylamino)uracil + NADPH + H+ (R03458, EC 1.1.1.193). Catalysed by diaminohydroxyphosphoribosylaminopyrimidine deaminase / 5-amino-6-(5-phosphoribosylamino)uracil reductase: ribD.
Step 4: 5-Amino-6-(5'-phospho-D-ribitylamino)uracil => 5-Amino-6-(1-D-ribitylamino)uracil. 5-Amino-6-(5'-phospho-D-ribitylamino)uracil + H2O <=> 5-Amino-6-(1-D-ribitylamino)uracil + Orthophosphate (R07280, EC 3.1.3.104). Catalysed by 5-amino-6-(5-phospho-D-ribitylamino)uracil phosphatase: C7J88_10130.
Step 5: New starting compound: D-Ribulose 5-phosphate => L-3,4-Dihydroxybutan-2-one 4-phosphate. D-Ribulose 5-phosphate <=> L-3,4-Dihydroxybutan-2-one 4-phosphate + Formate (R07281, EC 4.1.99.12). Catalysed by 3,4-dihydroxy 2-butanone 4-phosphate synthase / GTP cyclohydrolase II: C7J88_03505.
Step 6: 5-Amino-6-(1-D-ribitylamino)uracil + L-3,4-Dihydroxybutan-2-one 4-phosphate => 6,7-Dimethyl-8-(D-ribityl)lumazine. 5-Amino-6-(1-D-ribitylamino)uracil + L-3,4-Dihydroxybutan-2-one 4-phosphate <=> 6,7-Dimethyl-8-(D-ribityl)lumazine + 2 H2O + Orthophosphate (R04457, EC 2.5.1.78). Catalysed by 6,7-dimethyl-8-ribityllumazine synthase: C7J88_03500.
Step 7: 6,7-Dimethyl-8-(D-ribityl)lumazine => Riboflavin. 2 6,7-Dimethyl-8-(D-ribityl)lumazine <=> Riboflavin + 5-Amino-6-(1-D-ribitylamino)uracil (R00066, EC 2.5.1.9). Catalysed by riboflavin synthase: C7J88_03510.
Step 8: Riboflavin => FMN. ATP + Riboflavin <=> ADP + FMN (R00549, EC 2.7.1.26). Catalysed by riboflavin kinase / FMN adenylyltransferase: C7J88_01235.
Step 9: FMN => FAD. ATP + FMN <=> Diphosphate + FAD (R00161, EC 2.7.7.2). Catalysed by riboflavin kinase / FMN adenylyltransferase: C7J88_01235.

Reaction sequence 2:
Step 1: Chorismate <=> Isochorismate (R01717, EC 5.4.4.2). Catalysed by menaquinone-specific isochorismate synthase: C7J88_00100.
Step 2: Isochorismate => 2-Succinyl-5-enolpyruvyl-6-hydroxy-3-cyclohexene-1-carboxylate. Isochorismate + 2-Oxoglutarate <=> 2-Succinyl-5-enolpyruvyl-6-hydroxy-3-cyclohexene-1-carboxylate + CO2 (R08165, EC 2.2.1.9). Catalysed by 2-succinyl-5-enolpyruvyl-6-hydroxy-3-cyclohexene-1-carboxylate synthase: C7J88_00105.
Step 3: 2-Succinyl-5-enolpyruvyl-6-hydroxy-3-cyclohexene-1-carboxylate => (1R,6R)-6-Hydroxy-2-succinylcyclohexa-2,4-diene-1-carboxylate. 2-Succinyl-5-enolpyruvyl-6-hydroxy-3-cyclohexene-1-carboxylate <=> (1R,6R)-6-Hydroxy-2-succinylcyclohexa-2,4-diene-1-carboxylate + Pyruvate (R08166, EC 4.2.99.20). Catalysed by 2-succinyl-6-hydroxy-2,4-cyclohexadiene-1-carboxylate synthase: menH (C7J88_00110).
Step 4: (1R,6R)-6-Hydroxy-2-succinylcyclohexa-2,4-diene-1-carboxylate => 2-Succinylbenzoate. 2-Succinylbenzoate + H2O <=> (1R,6R)-6-Hydroxy-2-succinylcyclohexa-2,4-diene-1-carboxylate (R04031, EC 4.2.1.113). Catalysed by o-succinylbenzoate synthase: menC (C7J88_03600).
Step 5: 2-Succinylbenzoate => 2-Succinylbenzoyl-CoA. ATP + 2-Succinylbenzoate + CoA <=> AMP + Diphosphate + 2-Succinylbenzoyl-CoA (R04030, EC 6.2.1.26). Catalysed by o-succinylbenzoate---CoA ligase: menE (C7J88_03605).
Step 6: 2-Succinylbenzoyl-CoA => 1,4-Dihydroxy-2-naphthoyl-CoA. 2-Succinylbenzoyl-CoA <=> 1,4-Dihydroxy-2-naphthoyl-CoA + H2O (R07263, EC 4.1.3.36). Catalysed by naphthoate synthase: C7J88_00115.
Step 7: 1,4-Dihydroxy-2-naphthoyl-CoA => 1,4-Dihydroxy-2-naphthoate. 1,4-Dihydroxy-2-naphthoyl-CoA + H2O <=> 1,4-Dihydroxy-2-naphthoate + CoA (R07262, EC 3.1.2.28). Catalysed by 1,4-dihydroxy-2-naphthoyl-CoA hydrolase: C7J88_09970.
Step 8: 1,4-Dihydroxy-2-naphthoate + all-trans-Polyprenyl diphosphate => Demethylmenaquinol. all-trans-Polyprenyl diphosphate + 1,4-Dihydroxy-2-naphthoate <=> Demethylmenaquinol + Diphosphate + CO2 (R10757, EC 2.5.1.74). Catalysed by 1,4-dihydroxy-2-naphthoate polyprenyltransferase: C7J88_00095.
Step 9: Demethylmenaquinol => Menaquinol. Demethylmenaquinol + S-Adenosyl-L-methionine <=> Menaquinol + S-Adenosyl-L-homocysteine (R09736, EC 2.1.1.163). Catalysed by demethylmenaquinone methyltransferase / 2-methoxy-6-polyprenyl-1,4-benzoquinol methylase: C7J88_02605.

Reaction sequence 3:
Step 1: L-Glutamyl-tRNA(Glu) => (S)-4-Amino-5-oxopentanoate. L-Glutamyl-tRNA(Glu) + NADPH + H+ <=> (S)-4-Amino-5-oxopentanoate + tRNA(Glu) + NADP+ (R04109, EC 1.2.1.70). Catalysed by glutamyl-tRNA reductase: C7J88_01640.
Step 2: (S)-4-Amino-5-oxopentanoate => 5-Aminolevulinate. 5-Aminolevulinate <=> (S)-4-Amino-5-oxopentanoate (R02272, EC 5.4.3.8). Catalysed by glutamate-1-semialdehyde 2,1-aminomutase: hemL (C7J88_01665), C7J88_03995.
Step 3: 5-Aminolevulinate => Porphobilinogen. 2 5-Aminolevulinate <=> Porphobilinogen + 2 H2O (R00036, EC 4.2.1.24). Catalysed by porphobilinogen synthase: C7J88_01660.
Step 4: Porphobilinogen => Hydroxymethylbilane. 4 Porphobilinogen + H2O <=> Hydroxymethylbilane + 4 Ammonia (R00084, EC 2.5.1.61). Catalysed by hydroxymethylbilane synthase: C7J88_01650.
Step 5: Hydroxymethylbilane => Uroporphyrinogen III. Hydroxymethylbilane <=> Uroporphyrinogen III + H2O (R03165, EC 4.2.1.75). Catalysed by uroporphyrinogen-III synthase: C7J88_01655.
Step 6: Uroporphyrinogen III => Coproporphyrinogen III. Uroporphyrinogen III <=> Coproporphyrinogen III + 4 CO2 (R03197, EC 4.1.1.37). Catalysed by uroporphyrinogen decarboxylase: C7J88_03685.
Step 7: Coproporphyrinogen III => Coproporphyrin III. Coproporphyrinogen III + 3 Oxygen <=> Coproporphyrin III + 3 Hydrogen peroxide (R04178, EC 1.3.3.15). Catalysed by protoporphyrinogen/coproporphyrinogen III oxidase: C7J88_03675.
Step 8: Coproporphyrin III => Fe-coproporphyrin III. Fe-coproporphyrin III + 2 H+ <=> Coproporphyrin III + Fe2+ (R11329, EC 4.99.1.9). Catalysed by protoporphyrin/coproporphyrin ferrochelatase: hemH (C7J88_03680).
Step 9: Fe-coproporphyrin III => Heme. Fe-coproporphyrin III + 2 Hydrogen peroxide <=> Heme + 2 CO2 + 4 H2O (R11522, EC 1.3.98.5). Catalysed by hydrogen peroxide-dependent heme synthase: C7J88_08460.

Reaction sequence 4 (genes listed for only part of it):
Step 1: GTP => Formamidopyrimidine nucleoside triphosphate. GTP + H2O <=> Formamidopyrimidine nucleoside triphosphate (R00428, EC 3.5.4.16). Catalysed by GTP cyclohydrolase IB: C7J88_08310.
Step 2: Formamidopyrimidine nucleoside triphosphate => 2,5-Diaminopyrimidine nucleoside triphosphate. Formamidopyrimidine nucleoside triphosphate + H2O <=> 2,5-Diaminopyrimidine nucleoside triphosphate + Formate (R05046, EC 3.5.4.16). Catalysed by GTP cyclohydrolase IB: C7J88_08310.
Step 3: 2,5-Diaminopyrimidine nucleoside triphosphate <=> 2,5-Diamino-6-(5'-triphosphoryl-3',4'-trihydroxy-2'-oxopentyl)-amino-4-oxopyrimidine (R05048, EC 3.5.4.16). Catalysed by GTP cyclohydrolase IB: C7J88_08310.
Step 4: 2,5-Diamino-6-(5'-triphosphoryl-3',4'-trihydroxy-2'-oxopentyl)-amino-4-oxopyrimidine => 7,8-Dihydroneopterin 3'-triphosphate. 7,8-Dihydroneopterin 3'-triphosphate + H2O <=> 2,5-Diamino-6-(5'-triphosphoryl-3',4'-trihydroxy-2'-oxopentyl)-amino-4-oxopyrimidine (R04639, EC 3.5.4.16). Catalysed by GTP cyclohydrolase IB: C7J88_08310.
Step 5: 7,8-Dihydroneopterin 3'-triphosphate => Dihydroneopterin phosphate. Reaction R04638.
Step 6: Dihydroneopterin phosphate => 7,8-Dihydroneopterin. Reaction R04621.
* Alternative to steps 5-6: 7,8-Dihydroneopterin 3'-triphosphate => 7,8-Dihydroneopterin. 7,8-Dihydroneopterin 3'-triphosphate + 3 H2O <=> 7,8-Dihydroneopterin + 3 Orthophosphate (R04620, EC 3.1.3.1). Catalysed by alkaline phosphatase: C7J88_06755.
Step 7: 7,8-Dihydroneopterin => 6-(Hydroxymethyl)-7,8-dihydropterin. 7,8-Dihydroneopterin <=> Glycolaldehyde + 6-(Hydroxymethyl)-7,8-dihydropterin (R03504, EC 4.1.2.25). Catalysed by 7,8-dihydroneopterin aldolase/epimerase/oxygenase: folB (C7J88_07920).
Step 8: 6-(Hydroxymethyl)-7,8-dihydropterin => 6-Hydroxymethyl-7,8-dihydropterin diphosphate. ATP + 6-(Hydroxymethyl)-7,8-dihydropterin <=> AMP + 6-Hydroxymethyl-7,8-dihydropterin diphosphate (R03503, EC 2.7.6.3). Catalysed by 2-amino-4-hydroxy-6-hydroxymethyldihydropteridine diphosphokinase: folK (C7J88_07925).
Step 9: From the product of step 7: 6-(Hydroxymethyl)-7,8-dihydropterin => Dihydropteroate. 6-(Hydroxymethyl)-7,8-dihydropterin + 4-Aminobenzoate <=> Dihydropteroate + H2O (R03066, EC 2.5.1.15). Catalysed by dihydropteroate synthase: folP (C7J88_07915).
Step 10: From the product of step 8: 6-Hydroxymethyl-7,8-dihydropterin diphosphate => Dihydropteroate. 6-Hydroxymethyl-7,8-dihydropterin diphosphate + 4-Aminobenzoate <=> Diphosphate + Dihydropteroate (R03067, EC 2.5.1.15). Catalysed by dihydropteroate synthase: folP.
Step 11: Dihydropteroate => Dihydrofolate. ATP + Dihydropteroate + L-Glutamate <=> ADP + Orthophosphate + Dihydrofolate (R02237, EC 6.3.2.12, 6.3.2.17). Catalysed by dihydrofolate synthase / folylpolyglutamate synthase: C7J88_01685.
Step 12: Dihydrofolate <=> Tetrahydrofolate. Tetrahydrofolate + NAD+ <=> Dihydrofolate + NADH + H+ (R00936, EC 1.5.1.3). Catalysed by dihydrofolate reductase: C7J88_02790. Alternatively: Tetrahydrofolate + NADP+ <=> Dihydrofolate + NADPH + H+ (R00939, EC 1.5.1.3). Catalysed by dihydrofolate reductase: C7J88_02790.

Reaction sequence 5:
Step 1: UMP <=> UDP. ATP + UMP <=> ADP + UDP (R00158, EC 2.7.4.22). Catalysed by uridylate kinase: C7J88_01160.
Step 2: UDP <=> UTP. ATP + UDP <=> ADP + UTP (R00156, EC 2.7.4.6). Catalysed by nucleoside-diphosphate kinase: C7J88_02615.
Step 3: UTP => CTP. ATP + UTP + Ammonia <=> ADP + Orthophosphate + CTP (R00571, EC 6.3.4.2). Catalysed by CTP synthase: C7J88_04905. Alternatively: ATP + UTP + L-Glutamine + H2O <=> ADP + Orthophosphate + CTP + L-Glutamate (R00573, EC 6.3.4.2). Catalysed by CTP synthase: C7J88_04905.
Step 4: CTP <=> CDP. ATP + CDP <=> ADP + CTP (R00570, EC 2.7.4.6). Catalysed by nucleoside-diphosphate kinase: C7J88_02615.

Reaction sequence 6:
Step 1: Pantothenate => D-4'-Phosphopantothenate. ATP + Pantothenate <=> ADP + D-4'-Phosphopantothenate (R03018, EC 2.7.1.33). Catalysed by type II pantothenate kinase: C7J88_04925.
Step 2: D-4'-Phosphopantothenate => (R)-4'-Phosphopantothenoyl-L-cysteine. CTP + D-4'-Phosphopantothenate + L-Cysteine <=> CMP + Diphosphate + (R)-4'-Phosphopantothenoyl-L-cysteine (R04231, EC 6.3.2.5). Catalysed by phosphopantothenoylcysteine decarboxylase / phosphopantothenate---cysteine ligase: coaBC (C7J88_00835).
Step 3: (R)-4'-Phosphopantothenoyl-L-cysteine => Pantetheine 4'-phosphate. (R)-4'-Phosphopantothenoyl-L-cysteine <=> Pantetheine 4'-phosphate + CO2 (R03269, EC 4.1.1.36). Catalysed by phosphopantothenoylcysteine decarboxylase / phosphopantothenate---cysteine ligase: coaBC.
Step 4: Pantetheine 4'-phosphate => Dephospho-CoA. ATP + Pantetheine 4'-phosphate <=> Diphosphate + Dephospho-CoA (R03035, EC 2.7.7.3). Catalysed by pantetheine-phosphate adenylyltransferase: C7J88_00480.
Step 5: Dephospho-CoA => CoA. ATP + Dephospho-CoA <=> ADP + CoA (R00130, EC 2.7.1.24). Catalysed by dephospho-CoA kinase: C7J88_01560.

Reaction sequence 7:
Step 1: GTP => (8S)-3',8-Cyclo-7,8-dihydroguanosine 5'-triphosphate. GTP + S-Adenosyl-L-methionine + Reduced acceptor <=> (8S)-3',8-Cyclo-7,8-dihydroguanosine 5'-triphosphate + 5'-Deoxyadenosine + L-Methionine + Acceptor (R09394, EC 4.1.99.22). Catalysed by GTP 3',8-cyclase: moaA (C7J88_05530).
Step 2: (8S)-3',8-Cyclo-7,8-dihydroguanosine 5'-triphosphate => Precursor Z. (8S)-3',8-Cyclo-7,8-dihydroguanosine 5'-triphosphate + H2O <=> Precursor Z + Diphosphate (R11372, EC 4.6.1.17). Catalysed by cyclic pyranopterin monophosphate synthase: moaC (C7J88_05560).
Step 3: Precursor Z => Molybdopterin. Precursor Z + 2 Thiocarboxy-[sulfur-carrier protein] <=> Molybdopterin + 2 Sulfur-carrier protein (R09395, EC 2.8.1.12). Catalysed by molybdopterin synthase catalytic subunit: C7J88_05545.
Step 4: Molybdopterin => Adenylated molybdopterin. ATP + Molybdopterin <=> Diphosphate + Adenylated molybdopterin (R09726, EC 2.7.7.75). Catalysed by molybdopterin adenylyltransferase: C7J88_05565.
Step 5: Adenylated molybdopterin => Molybdoenzyme molybdenum cofactor. Adenylated molybdopterin + Molybdate <=> Molybdoenzyme molybdenum cofactor + AMP + H2O (R09735, EC 2.10.1.1). Catalysed by molybdopterin molybdotransferase: C7J88_05555.

Reaction sequence 8:
Step 1: IMP => N6-(1,2-Dicarboxyethyl)-AMP. GTP + IMP + L-Aspartate <=> GDP + Orthophosphate + N6-(1,2-Dicarboxyethyl)-AMP (R01135, EC 6.3.4.4). Catalysed by adenylosuccinate synthase: C7J88_07275.
Step 2: N6-(1,2-Dicarboxyethyl)-AMP => AMP. N6-(1,2-Dicarboxyethyl)-AMP <=> Fumarate + AMP (R01083, EC 4.3.2.2). Catalysed by adenylosuccinate lyase: C7J88_04265.
Step 3: AMP => ADP. ATP + AMP <=> 2 ADP (R00127, EC 2.7.4.3). Catalysed by adenylate kinase: C7J88_05365.
Step 4: ADP => ATP. ATP + NDP <=> ADP + Nucleoside triphosphate (R00331, EC 2.7.4.6). Catalysed by nucleoside-diphosphate kinase: C7J88_02615.

Reaction sequence 9:
Step 1: Tetrahydrofolate => 5,10-Methylenetetrahydrofolate. 5,10-Methylenetetrahydrofolate + Glycine + H2O <=> Tetrahydrofolate + L-Serine (R00945, EC 2.1.2.1). Catalysed by glycine hydroxymethyltransferase: C7J88_04825.
Step 2: 5,10-Methylenetetrahydrofolate <=> 5,10-Methenyltetrahydrofolate. 5,10-Methylenetetrahydrofolate + NADP+ <=> 5,10-Methenyltetrahydrofolate + NADPH (R01220, EC 1.5.1.5). Catalysed by methylenetetrahydrofolate dehydrogenase (NADP+) / methenyltetrahydrofolate cyclohydrolase: C7J88_00195.
Step 3: 5,10-Methenyltetrahydrofolate <=> 10-Formyltetrahydrofolate. 5,10-Methenyltetrahydrofolate + H2O <=> 10-Formyltetrahydrofolate + H+ (R01655, EC 3.5.4.9). Catalysed by methylenetetrahydrofolate dehydrogenase (NADP+) / methenyltetrahydrofolate cyclohydrolase: C7J88_00195.
Step 4: 10-Formyltetrahydrofolate => Tetrahydrofolate. Tetrahydrofolate + Formate + ATP <=> ADP + Orthophosphate + 10-Formyltetrahydrofolate (R00943, EC 6.3.4.3). Catalysed by formate--tetrahydrofolate ligase: C7J88_03340.

Reaction sequence 10:
Step 1: Octanoyl-[acp] => [Glycine cleavage system H]-N6-octanoyl-L-lysine. Octanoyl-[acp] + Glycine cleavage system H <=> [Glycine cleavage system H]-N6-octanoyl-L-lysine + Acyl-carrier protein (R12428, EC 2.3.1.181). Catalysed by lipoyl(octanoyl) transferase: C7J88_02345.
Step 2: [Glycine cleavage system H]-N6-octanoyl-L-lysine => Dihydrolipoylprotein. [Glycine cleavage system H]-N6-octanoyl-L-lysine + [Fe-S] cluster scaffold protein carrying a [4Fe-4S]2+ cluster + 2 S-Adenosyl-L-methionine + 2 Reduced [2Fe-2S] ferredoxin + 8 H+ <=> Dihydrolipoylprotein + [Fe-S] cluster scaffold protein + 2 Hydrogen sulfide + 4 Fe2+ + 2 L-Methionine + 2 5'-Deoxyadenosine + 2 Oxidized [2Fe-2S] ferredoxin (R12424, EC 2.8.1.8). Catalysed by lipoyl synthase: lipA (C7J88_09900).
Step 3: Dihydrolipoylprotein => Enzyme N6-(dihydrolipoyl)lysine. Dihydrolipoylprotein + Lipoyl-carrier protein E2 <=> Glycine cleavage system H + Enzyme N6-(dihydrolipoyl)lysine (R12432, EC 2.3.1.204). Catalysed by lipoyl-[GcvH]:protein N-lipoyltransferase: C7J88_08450.

Reaction sequence 11 (genes listed for only part of it):
Step 1: L-Glutamate => L-Glutamyl-tRNA(Glu). tRNA(Glu) + L-Glutamate + ATP <=> L-Glutamyl-tRNA(Glu) + Diphosphate + AMP (R05578, EC 6.1.1.24). Catalysed by nondiscriminating glutamyl-tRNA synthetase: C7J88_08080.
Step 2: L-Glutamyl-tRNA(Glu) => (S)-4-Amino-5-oxopentanoate. Reaction R04109 (C7J88_01640), as in step 1 of reaction sequence 3.
Step 3: (S)-4-Amino-5-oxopentanoate => 5-Aminolevulinate. Reaction R02272 (hemL, C7J88_03995), as in step 2 of reaction sequence 3.
Step 4: 5-Aminolevulinate => Porphobilinogen. Reaction R00036 (C7J88_01660), as in step 3 of reaction sequence 3.
Step 5: Porphobilinogen => Hydroxymethylbilane. Reaction R00084 (C7J88_01650), as in step 4 of reaction sequence 3.
Step 6: Hydroxymethylbilane => Uroporphyrinogen III. Reaction R03165 (C7J88_01655), as in step 5 of reaction sequence 3.
Step 7: Uroporphyrinogen III => Coproporphyrinogen III. Reaction R03197 (C7J88_03685), as in step 6 of reaction sequence 3.
Step 8: Coproporphyrinogen III => Protoporphyrinogen IX. Reaction R03220 or R06895.
Step 9: Protoporphyrinogen IX => Protoporphyrin. Protoporphyrinogen IX + 3 Oxygen <=> Protoporphyrin + 3 Hydrogen peroxide (R03222, EC 1.3.3.4). Catalysed by protoporphyrinogen/coproporphyrinogen III oxidase: C7J88_03675.
Step 10: Protoporphyrin => Heme. Protoporphyrin + Fe2+ <=> Heme + 2 H+ (R00310, EC 4.98.1.1). Catalysed by protoporphyrin/coproporphyrin ferrochelatase: hemH.

Reaction sequence 12 (genes listed for only part of it):
Step 1: Malonyl-[acyl-carrier protein] => Malonyl-[acp] methyl ester. Reaction R09543.
Step 2: Malonyl-[acp] methyl ester => 3-Ketoglutaryl-[acp] methyl ester. Malonyl-[acp] methyl ester + Malonyl-[acyl-carrier protein] <=> 3-Ketoglutaryl-[acp] methyl ester + CO2 + Acyl-carrier protein (R10115, EC 2.3.1.179). Catalysed by 3-oxoacyl-[acyl-carrier-protein] synthase II: fabF (C7J88_10165).
Step 3: 3-Ketoglutaryl-[acp] methyl ester => 3-Hydroxyglutaryl-[acp] methyl ester. 3-Ketoglutaryl-[acp] methyl ester + NADPH + H+ <=> 3-Hydroxyglutaryl-[acp] methyl ester + NADP+ (R10116, EC 1.1.1.100). Catalysed by 3-oxoacyl-[acyl-carrier protein] reductase: C7J88_00990, C7J88_01275.
Step 4: 3-Hydroxyglutaryl-[acp] methyl ester => Enoylglutaryl-[acp] methyl ester. 3-Hydroxyglutaryl-[acp] methyl ester <=> Enoylglutaryl-[acp] methyl ester + H2O (R10117, EC 4.2.1.59). Catalysed by 3-hydroxyacyl-[acyl-carrier-protein] dehydratase: fabZ (C7J88_04750).
Step 5: Enoylglutaryl-[acp] methyl ester => Glutaryl-[acp] methyl ester. Enoylglutaryl-[acp] methyl ester + NADPH + H+ <=> Glutaryl-[acp] methyl ester + NADP+ (R10118, EC 1.3.1.10). Catalysed by enoyl-[acyl-carrier protein] reductase I: fabI (C7J88_10275).
Step 6: Glutaryl-[acp] methyl ester => 3-Ketopimeloyl-[acp] methyl ester. Glutaryl-[acp] methyl ester + Malonyl-[acyl-carrier protein] <=> 3-Ketopimeloyl-[acp] methyl ester + CO2 + Acyl-carrier protein (R10119, EC 2.3.1.179). Catalysed by 3-oxoacyl-[acyl-carrier-protein] synthase II: fabF.
Step 7: 3-Ketopimeloyl-[acp] methyl ester => 3-Hydroxypimeloyl-[acp] methyl ester. 3-Ketopimeloyl-[acp] methyl ester + NADPH + H+ <=> 3-Hydroxypimeloyl-[acp] methyl ester + NADP+ (R10120, EC 1.1.1.100). Catalysed by 3-oxoacyl-[acyl-carrier protein] reductase: C7J88_00990, C7J88_01275.
Step 8: 3-Hydroxypimeloyl-[acp] methyl ester => Enoylpimeloyl-[acp] methyl ester. 3-Hydroxypimeloyl-[acp] methyl ester <=> Enoylpimeloyl-[acp] methyl ester + H2O (R10121, EC 4.2.1.59). Catalysed by 3-hydroxyacyl-[acyl-carrier-protein] dehydratase: fabZ.
Step 9: Enoylpimeloyl-[acp] methyl ester => Pimeloyl-[acyl-carrier protein] methyl ester. Enoylpimeloyl-[acp] methyl ester + NADPH + H+ <=> Pimeloyl-[acyl-carrier protein] methyl ester + NADP+ (R10122, EC 1.3.1.10). Catalysed by enoyl-[acyl-carrier protein] reductase I: fabI.
Step 10: Pimeloyl-[acyl-carrier protein] methyl ester => Pimeloyl-[acyl-carrier protein]. Reaction R09725.

Reaction sequence 13 (genes listed for only part of it):
Step 1: L-Glutamyl-tRNA(Glu) => (S)-4-Amino-5-oxopentanoate. Reaction R04109 (C7J88_01640), as in step 1 of reaction sequence 3.
Step 2: (S)-4-Amino-5-oxopentanoate => 5-Aminolevulinate. Reaction R02272 (hemL, C7J88_03995), as in step 2 of reaction sequence 3.
Step 3: 5-Aminolevulinate => Porphobilinogen. Reaction R00036 (C7J88_01660), as in step 3 of reaction sequence 3.
Step 4: Porphobilinogen => Hydroxymethylbilane. Reaction R00084 (C7J88_01650), as in step 4 of reaction sequence 3.
Step 5: Hydroxymethylbilane => Uroporphyrinogen III. Reaction R03165 (C7J88_01655), as in step 5 of reaction sequence 3.
Step 6: Uroporphyrinogen III => Precorrin 2. 2 S-Adenosyl-L-methionine + Uroporphyrinogen III <=> 2 S-Adenosyl-L-homocysteine + Precorrin 2 (R03194, EC 2.1.1.107). Catalysed by uroporphyrin-III C-methyltransferase: cobA (C7J88_06170).
Step 7: Precorrin 2 => Sirohydrochlorin. Precorrin 2 + NAD+ <=> Sirohydrochlorin + NADH + H+ (R03947, EC 1.3.1.76). Catalysed by precorrin-2 dehydrogenase: C7J88_06185.
Step 8: Sirohydrochlorin => Siroheme. Reaction R02864.

Reaction sequence 14 (genes listed for only part of it):
Step 1: Sulfur-carrier protein => Adenylyl-[sulfur-carrier protein]. Sulfur-carrier protein + ATP <=> Adenylyl-[sulfur-carrier protein] + Diphosphate (R07459, EC 2.7.7.73). Catalysed by sulfur carrier protein ThiS adenylyltransferase: C7J88_08795.
Step 2: Adenylyl-[sulfur-carrier protein] => Thiocarboxy-[sulfur-carrier protein]. [Enzyme]-S-sulfanylcysteine + Adenylyl-[sulfur-carrier protein] + Reduced acceptor <=> AMP + Thiocarboxy-[sulfur-carrier protein] + [Enzyme]-cysteine + Acceptor (R07461, EC 2.8.1.4). Catalysed by tRNA uracil 4-sulfurtransferase: C7J88_03220.
Step 3: New starting compound: Glycine => Iminoglycine. Glycine + Oxygen <=> Iminoglycine + Hydrogen peroxide (R07463, EC 1.4.3.19). Catalysed by glycine oxidase: thiO (C7J88_06985).
Step 4: 1-Deoxy-D-xylulose 5-phosphate + Iminoglycine + Thiocarboxy-[sulfur-carrier protein] => 2-[(2R,5Z)-2-Carboxy-4-methylthiazol-5(2H)-ylidene]ethyl phosphate. 1-Deoxy-D-xylulose 5-phosphate + Iminoglycine + Thiocarboxy-[sulfur-carrier protein] <=> 2-[(2R,5Z)-2-Carboxy-4-methylthiazol-5(2H)-ylidene]ethyl phosphate + Sulfur-carrier protein + 2 H2O (R10247, EC 2.8.1.10). Catalysed by thiazole synthase: C7J88_08790.
Step 5: 2-[(2R,5Z)-2-Carboxy-4-methylthiazol-5(2H)-ylidene]ethyl phosphate <=> 2-(2-Carboxy-4-methylthiazol-5-yl)ethyl phosphate (R09977, EC 5.3.99.10). Catalysed by thiazole tautomerase (transcriptional regulator TenI): C7J88_08780.
Step 6: New starting compound: Aminoimidazole ribotide => 4-Amino-2-methyl-5-(phosphooxymethyl)pyrimidine. Reaction R03472.
Step 7: 4-Amino-2-methyl-5-(phosphooxymethyl)pyrimidine => 4-Amino-5-hydroxymethyl-2-methylpyrimidine diphosphate. ATP + 4-Amino-2-methyl-5-(phosphooxymethyl)pyrimidine <=> ADP + 4-Amino-5-hydroxymethyl-2-methylpyrimidine diphosphate (R04509, EC 2.7.4.7). Catalysed by hydroxymethylpyrimidine/phosphomethylpyrimidine kinase: thiD (C7J88_04735).
Step 8: 4-Amino-5-hydroxymethyl-2-methylpyrimidine diphosphate + 2-(2-Carboxy-4-methylthiazol-5-yl)ethyl phosphate => Thiamin monophosphate. 4-Amino-5-hydroxymethyl-2-methylpyrimidine diphosphate + 2-(2-Carboxy-4-methylthiazol-5-yl)ethyl phosphate <=> Thiamin monophosphate + Diphosphate + CO2 (R10712, EC 2.5.1.3). Catalysed by thiamine-phosphate pyrophosphorylase: C7J88_04725.
Step 9: Thiamin monophosphate => Thiamin diphosphate. Reaction R00617.

Reaction sequence 15:
Step 1: L-Glutamine => Carbamoyl phosphate. 2 ATP + L-Glutamine + HCO3- + H2O <=> 2 ADP + Orthophosphate + L-Glutamate + Carbamoyl phosphate (R00575, EC 6.3.5.5). Catalysed by carbamoyl-phosphate synthase large subunit: C7J88_00780; carbamoyl-phosphate synthase small subunit: C7J88_00775.
Step 2: Carbamoyl phosphate => N-Carbamoyl-L-aspartate. Carbamoyl phosphate + L-Aspartate <=> Orthophosphate + N-Carbamoyl-L-aspartate (R01397, EC 2.1.3.2). Catalysed by aspartate carbamoyltransferase catalytic subunit: C7J88_00765.
Step 3: N-Carbamoyl-L-aspartate => (S)-Dihydroorotate. (S)-Dihydroorotate + H2O <=> N-Carbamoyl-L-aspartate (R01993, EC 3.5.2.3). Catalysed by dihydroorotase: C7J88_00770.
Step 4: (S)-Dihydroorotate => Orotate. (S)-Dihydroorotate + NAD+ <=> Orotate + H+ + NADH (R01869, EC 1.3.1.14). Catalysed by dihydroorotate dehydrogenase (NAD+) catalytic subunit: C7J88_00790.
Step 5: Orotate + 5-Phospho-alpha-D-ribose 1-diphosphate => Orotidine 5'-phosphate. Orotidine 5'-phosphate + Diphosphate <=> Orotate + 5-Phospho-alpha-D-ribose 1-diphosphate (R01870, EC 2.4.2.10). Catalysed by orotate phosphoribosyltransferase: C7J88_00800.
Step 6: Orotidine 5'-phosphate => UMP. Orotidine 5'-phosphate <=> UMP + CO2 (R00965, EC 4.1.1.23). Catalysed by orotidine-5'-phosphate decarboxylase: C7J88_00795.

Reaction sequence 16 (genes listed for only part of it):
Step 1: L-Valine <=> 3-Methyl-2-oxobutanoic acid. L-Valine + 2-Oxoglutarate <=> 3-Methyl-2-oxobutanoic acid + L-Glutamate (R01214, EC 2.6.1.42). Catalysed by branched-chain amino acid aminotransferase: C7J88_08215.
Step 2: 3-Methyl-2-oxobutanoic acid => 2-Dehydropantoate. 5,10-Methylenetetrahydrofolate + 3-Methyl-2-oxobutanoic acid + H2O <=> Tetrahydrofolate + 2-Dehydropantoate (R01226, EC 2.1.2.11). Catalysed by 3-methyl-2-oxobutanoate hydroxymethyltransferase: panB (C7J88_06910).
Step 3: 2-Dehydropantoate => (R)-Pantoate. (R)-Pantoate + NADP+ <=> 2-Dehydropantoate + NADPH + H+ (R02472, EC 1.1.1.169). Catalysed by 2-dehydropantoate 2-reductase: C7J88_06785, C7J88_06915.
Step 4: New starting compound: L-Aspartate => beta-Alanine. Reaction R00489.
Step 5: (R)-Pantoate + beta-Alanine => Pantothenate. ATP + (R)-Pantoate + beta-Alanine <=> AMP + Diphosphate + Pantothenate (R02473, EC 6.3.2.1). Catalysed by pantoate--beta-alanine ligase: C7J88_06905.

Further reactions:
* 2-Methoxy-6-all-trans-polyprenyl-1,4-benzoquinol => 5-Methoxy-2-methyl-3-(all-trans-polyprenyl)benzene-1,4-diol. S-Adenosyl-L-methionine + 2-Methoxy-6-all-trans-polyprenyl-1,4-benzoquinol <=> S-Adenosyl-L-homocysteine + 5-Methoxy-2-methyl-3-(all-trans-polyprenyl)benzene-1,4-diol (R09737, EC 2.1.1.201). Catalysed by demethylmenaquinone methyltransferase / 2-methoxy-6-polyprenyl-1,4-benzoquinol methylase: C7J88_02605.
* L-Formylkynurenine => L-Kynurenine. L-Formylkynurenine + H2O <=> Formate + L-Kynurenine (R01959, EC 3.5.1.9). Catalysed by arylformamidase: C7J88_06425.
* Nicotinate D-ribonucleotide => Deamino-NAD+. ATP + Nicotinate D-ribonucleotide <=> Diphosphate + Deamino-NAD+ (R03005, EC 2.7.7.18). Catalysed by nicotinate-nucleotide adenylyltransferase: nadD (C7J88_02030).
* Deamino-NAD+ => NAD+. ATP + Deamino-NAD+ + Ammonia <=> AMP + Diphosphate + NAD+ (R00189, EC 6.3.1.5). Catalysed by NAD+ synthase: C7J88_04275.
* D-Glucose 1-phosphate => UDP-glucose. UTP + D-Glucose 1-phosphate <=> Diphosphate + UDP-glucose (R00289, EC 2.7.7.9). Catalysed by UTP--glucose-1-phosphate uridylyltransferase: galU (C7J88_06570).
* beta-D-Glucuronoside => D-Glucuronate. H2O + beta-D-Glucuronoside <=> D-Glucuronate + Alcohol (R01478, EC 3.2.1.31). Catalysed by beta-glucuronidase: C7J88_08300.
* Thiamin monophosphate => Thiamine. Thiamin monophosphate + H2O <=> Thiamine + Orthophosphate (R02135, EC 3.1.3.1). Catalysed by alkaline phosphatase: C7J88_06755.
* Thiamine => Thiamin diphosphate. ATP + Thiamine <=> AMP + Thiamin diphosphate (R00619, EC 2.7.6.2). Catalysed by thiamine pyrophosphokinase: C7J88_00940.
* Dethiobiotin => Biotin. Dethiobiotin + Sulfur donor + 2 S-Adenosyl-L-methionine + 2 e- + 2 H+ <=> Biotin + 2 L-Methionine + 2 5'-Deoxyadenosine (R01078, EC 2.8.1.6). Catalysed by biotin synthase: C7J88_07025.
* 3-Aminopropanal => beta-Alanine. 3-Aminopropanal + NAD+ + H2O <=> beta-Alanine + NADH + H+ (R00904, EC 1.2.1.3). Catalysed by aldehyde dehydrogenase (NAD+): C7J88_04870, C7J88_04875.
* [Lipoyl-carrier protein E2]-N6-octanoyl-L-lysine => Enzyme N6-(dihydrolipoyl)lysine. [Lipoyl-carrier protein E2]-N6-octanoyl-L-lysine + [Fe-S] cluster scaffold protein carrying a [4Fe-4S]2+ cluster + 2 S-Adenosyl-L-methionine + 2 Reduced [2Fe-2S] ferredoxin + 8 H+ <=> Enzyme N6-(dihydrolipoyl)lysine + [Fe-S] cluster scaffold protein + 2 Hydrogen sulfide + 4 Fe2+ + 2 L-Methionine + 2 5'-Deoxyadenosine + 2 Oxidized [2Fe-2S] ferredoxin (R12423, EC 2.8.1.8). Catalysed by lipoyl synthase: lipA.
* D-Ribose 5-phosphate + D-Glyceraldehyde 3-phosphate + L-Glutamine => Pyridoxal phosphate. D-Ribose 5-phosphate + D-Glyceraldehyde 3-phosphate + L-Glutamine <=> Pyridoxal phosphate + L-Glutamate + 3 H2O + Orthophosphate (R10089, EC 4.3.3.6). Catalysed by pyridoxal 5'-phosphate synthase pdxS subunit: C7J88_08030; pyridoxal 5'-phosphate synthase pdxT subunit: pdxT (C7J88_08035).
* Chorismate => 4-Amino-4-deoxychorismate. Chorismate + L-Glutamine <=> 4-Amino-4-deoxychorismate + L-Glutamate (R01716, EC 2.6.1.85). Catalysed by para-aminobenzoate synthetase component II: C7J88_08985; para-aminobenzoate synthetase component I: pabB (C7J88_08990).
* 4-Amino-4-deoxychorismate => 4-Aminobenzoate. 4-Amino-4-deoxychorismate <=> 4-Aminobenzoate + Pyruvate (R05553, EC 4.1.3.38). Catalysed by 4-amino-4-deoxychorismate lyase: C7J88_08995.
* Phylloquinone => Phylloquinol. Phylloquinone + NADH + H+ <=> Phylloquinol + NAD+ (R03816, EC 1.6.5.2). Catalysed by NAD(P)H dehydrogenase (quinone): C7J88_10050.
* Heme => Heme O. Heme + H2O + trans,trans-Farnesyl diphosphate <=> Heme O + Diphosphate (R07411, EC 2.5.1.141). Catalysed by heme o synthase: C7J88_00440.
* Heme O => Heme A. Heme O + H2O + 2 Acceptor <=> Heme A + 2 Reduced acceptor (R07412, EC 1.17.99.9). Catalysed by heme a synthase: C7J88_00435.
* GTP => 7,8-Dihydroneopterin 3'-triphosphate. GTP + H2O <=> 7,8-Dihydroneopterin 3'-triphosphate + Formate (R00424, EC 3.5.4.16). Catalysed by GTP cyclohydrolase IB: C7J88_08310.
* 7,8-Dihydroneopterin 3'-triphosphate => 6-Pyruvoyltetrahydropterin. 7,8-Dihydroneopterin 3'-triphosphate <=> 6-Pyruvoyltetrahydropterin + Triphosphate (R04286, EC 4.2.3.12). Catalysed by 6-pyruvoyltetrahydropterin/6-carboxytetrahydropterin synthase: C7J88_06335, queD (C7J88_08975).
* 4-Methyl-5-(2-phosphooxyethyl)thiazole + 4-Amino-5-hydroxymethyl-2-methylpyrimidine diphosphate => Thiamin monophosphate. 4-Amino-5-hydroxymethyl-2-methylpyrimidine diphosphate + 4-Methyl-5-(2-phosphooxyethyl)thiazole <=> Diphosphate + Thiamin monophosphate (R03223, EC 2.5.1.3). Catalysed by thiamine-phosphate pyrophosphorylase: C7J88_04725.
* Menaquinone => Menaquinol. Menaquinone + H+ + NADH <=> Menaquinol + NAD+ (R02964, EC 1.6.5.2). Catalysed by NAD(P)H dehydrogenase (quinone): C7J88_10050.
* NAD+ => NADP+. ATP + NAD+ <=> ADP + NADP+ (R00104, EC 2.7.1.23). Catalysed by NAD+ kinase: C7J88_10255.
* Dihydrofolate <=> Folate. Dihydrofolate + NAD+ <=> Folate + NADH + H+ (R02235, EC 1.5.1.3). Catalysed by dihydrofolate reductase: C7J88_02790.
* Folate => Tetrahydrofolate. Tetrahydrofolate + 2 NAD+ <=> Folate + 2 NADH + 2 H+ (R00937, EC 1.5.1.3). Catalysed by dihydrofolate reductase: C7J88_02790.
* Tetrahydrofolate <=> THF-L-glutamate. ATP + Tetrahydrofolate + L-Glutamate <=> ADP + Orthophosphate + THF-L-glutamate (R00942, EC 6.3.2.17). Catalysed by dihydrofolate synthase / folylpolyglutamate synthase: C7J88_01685.
* Folate => Tetrahydrofolate. Tetrahydrofolate + 2 NADP+ <=> Folate + 2 NADPH + 2 H+ (R00940, EC 1.5.1.3). Catalysed by dihydrofolate reductase: C7J88_02790.
* Dihydrofolate <=> Folate. Dihydrofolate + NADP+ <=> Folate + NADPH + H+ (R02236, EC 1.5.1.3). Catalysed by dihydrofolate reductase: C7J88_02790.
* Thiamine => 5-(2-Hydroxyethyl)-4-methylthiazole + 4-Amino-5-hydroxymethyl-2-methylpyrimidine. Thiamine + H2O <=> 4-Amino-5-hydroxymethyl-2-methylpyrimidine + 5-(2-Hydroxyethyl)-4-methylthiazole + H+ (R02133, EC 3.5.99.2). Catalysed by thiaminase (transcriptional activator TenA): tenA (C7J88_05960).
* 4-Amino-5-hydroxymethyl-2-methylpyrimidine => 4-Amino-2-methyl-5-(phosphooxymethyl)pyrimidine. ATP + 4-Amino-5-hydroxymethyl-2-methylpyrimidine <=> ADP + 4-Amino-2-methyl-5-(phosphooxymethyl)pyrimidine (R03471, EC 2.7.1.49). Catalysed by hydroxymethylpyrimidine/phosphomethylpyrimidine kinase: thiD.
* 5-(2-Hydroxyethyl)-4-methylthiazole => 4-Methyl-5-(2-phosphooxyethyl)thiazole. ATP + 5-(2-Hydroxyethyl)-4-methylthiazole <=> ADP + 4-Methyl-5-(2-phosphooxyethyl)thiazole (R04448, EC 2.7.1.50). Catalysed by hydroxyethylthiazole kinase: C7J88_04730.
* Enzyme N6-(dihydrolipoyl)lysine <=> Enzyme N6-(lipoyl)lysine. Enzyme N6-(dihydrolipoyl)lysine + NAD+ <=> Enzyme N6-(lipoyl)lysine + NADH + H+ (R07618, EC 1.8.1.4). Catalysed by dihydrolipoyl dehydrogenase: lpdA (C7J88_00340), lpdA (C7J88_02420).
* Pyridoxal <=> Pyridoxal phosphate. ATP + Pyridoxal <=> ADP + Pyridoxal phosphate (R00174, EC 2.7.1.35). Catalysed by pyridoxine kinase: thiD (C7J88_08385).
* L-Methionine => S-Adenosyl-L-methionine. Orthophosphate + Diphosphate + S-Adenosyl-L-methionine <=> ATP + L-Methionine + H2O (R00177, EC 2.5.1.6). Catalysed by S-adenosylmethionine synthetase: C7J88_03575.
* Nicotinate => Nicotinate D-ribonucleotide. Nicotinate D-ribonucleotide + Diphosphate + ADP + Orthophosphate <=> Nicotinate + 5-Phospho-alpha-D-ribose 1-diphosphate + ATP + H2O + H+ (R01724, EC 6.3.4.21). Catalysed by nicotinate phosphoribosyltransferase: C7J88_04280.
* Pyridoxine <=> Pyridoxine phosphate. ATP + Pyridoxine <=> ADP + Pyridoxine phosphate (R01909, EC 2.7.1.35). Catalysed by pyridoxine kinase: thiD.
* L-Cysteine => [Enzyme]-S-sulfanylcysteine. [Enzyme]-cysteine + L-Cysteine <=> [Enzyme]-S-sulfanylcysteine + L-Alanine (R07460, EC 2.8.1.7). Catalysed by cysteine desulfurase: C7J88_01910, C7J88_03225.
* Octanoic acid => [Lipoyl-carrier protein E2]-N6-octanoyl-L-lysine. ATP + Octanoic acid + Lipoyl-carrier protein E2 <=> [Lipoyl-carrier protein E2]-N6-octanoyl-L-lysine + AMP + Diphosphate (R12429, EC 6.3.1.20). Catalysed by lipoate---protein ligase: C7J88_00060.
* 7,8-Dihydrobiopterin => Tetrahydrobiopterin. Tetrahydrobiopterin + NADP+ <=> 7,8-Dihydrobiopterin + NADPH + H+ (R11765, EC 1.5.1.3). Catalysed by dihydrofolate reductase: C7J88_02790.
* THF-polyglutamate <=> THF-polyglutamate. ATP + THF-polyglutamate(n) + L-Glutamate <=> ADP + Orthophosphate + THF-polyglutamate(n+1) (R04241, EC 6.3.2.17). Catalysed by dihydrofolate synthase / folylpolyglutamate synthase: C7J88_01685.

Name of this pathway: Biosynthesis of cofactors - Staphylococcus muscae
KEGG pathway smus01240
Class: Pathway map

Modules complete in this genome:
* Riboflavin biosynthesis, plants and bacteria, GTP => riboflavin/FMN/FAD (M00125)
* Tetrahydrofolate biosynthesis, GTP => THF (M00126)
* Adenine ribonucleotide biosynthesis, IMP => ADP,ATP (M00049)
* Pyrimidine ribonucleotide biosynthesis, UMP => UDP/UTP,CDP/CTP (M00052)
* C1-unit interconversion, prokaryotes (M00140)
* Menaquinone biosynthesis, chorismate (+ polyprenyl-PP) => menaquinol (M00116)
* Coenzyme A biosynthesis, pantothenate => CoA (M00120)
* Lipoic acid biosynthesis, animals and bacteria, octanoyl-ACP => dihydrolipoyl-H => dihydrolipoyl-E2 (M00883)
* Molybdenum cofactor biosynthesis, GTP => molybdenum cofactor (M00880)
* Heme biosynthesis, bacteria, glutamyl-tRNA => coproporphyrin III => heme (M00926)
* Pyridoxal phosphate biosynthesis, R5P + glyceraldehyde-3P + glutamine => pyridoxal-P (M00916)
